Lactobacillus pentosus DSM 20314 (Tjmoutinho/Lactobacillus): Pyrimidine metabolism
Organism: Lactiplantibacillus pentosus DSM 20314
43 reactions and 44 genes.
The model file names no subsystems; reactions are grouped by the subsystem or pathway that their identifiers have in BiGG, VMH, KEGG or MetaCyc, so a group may be only a fragment of its pathway.

- ATP + CMP + H+ <=> ADP + CDP in the cytosol. ATP:CMP phosphotransferase (EC 2.7.4.14, 2.7.4.25), encoded by 1423791_._3_._peg_._834.
- CDP + trdrd => H2O + dCDP + trdox in the cytosol. 2'-Deoxycytidine diphosphate:oxidized-thioredoxin 2'-oxidoreductase (EC 1.17.4.1), encoded by (1423791_._3_._peg_._2384 or 1423791_._3_._peg_._2551) and (1423791_._3_._peg_._2385 or 1423791_._3_._peg_._609) and (1423791_._3_._peg_._2386 or 1423791_._3_._peg_._2387 or 1423791_._3_._peg_._610).
- ATP + dCDP <=> ADP + dCTP in the cytosol. ATP:dCDP phosphotransferase (EC 2.7.4.6), encoded by 1423791_._3_._peg_._1834.
- ATP + H+ + dCMP <=> ADP + dCDP in the cytosol. ATP:dCMP phosphotransferase (EC 2.7.4.14, 2.7.4.25), encoded by 1423791_._3_._peg_._834.
- NADPH + H+ + trdox <=> NADP + trdrd in the cytosol. NADPH:oxidized-thioredoxin oxidoreductase (EC 1.6.4.5, 1.8.1.9), encoded by 1423791_._3_._peg_._2480 or 1423791_._3_._peg_._2766.
- CTP + trdrd => H2O + dCTP + trdox in the cytosol. 2'-Deoxyuridine 5'-triphosphate:oxydized-thioredoxin 2'-oxidoreductase (EC 1.17.4.2), encoded by 1423791_._3_._peg_._455.
- UTP + trdrd => H2O + dUTP + trdox in the cytosol. 2'-Deoxyuridine 5'-triphosphate:oxydized-thioredoxin 2'-oxidoreductase (EC 1.17.4.2), encoded by 1423791_._3_._peg_._455.
- ATP + dUDP <=> ADP + dUTP in the cytosol. ATP:dUDP phosphotransferase (EC 2.7.4.6), encoded by 1423791_._3_._peg_._1834.
- H2O + dUTP => PPi + 2 H+ + dUMP in the cytosol. dUTP nucleotidohydrolase (EC 3.6.1.19, 3.6.1.23), encoded by 1423791_._3_._peg_._639 or 1423791_._3_._peg_._1259.
- ATP + Deoxyuridine <=> ADP + H+ + dUMP in the cytosol. ATP:deoxyuridine 5'-phosphotransferase (EC 2.7.1.21), encoded by 1423791_._3_._peg_._444.
- ATP + H+ + dUMP <=> ADP + dUDP in the cytosol. ATP:dUMP phosphotransferase (EC 2.7.4.4, 2.7.4.9), encoded by 1423791_._3_._peg_._2318.
- 5-10-Methylenetetrahydrofolate + dUMP => dTMP + Dihydrofolate in the cytosol. 5,10-Methylenetetrahydrofolate:dUMP C-methyltransferase (EC 2.1.1.45), encoded by 1423791_._3_._peg_._824.
- ATP + Thymidine <=> ADP + H+ + dTMP in the cytosol. ATP:thymidine 5'-phosphotransferase (EC 2.7.1.21), encoded by 1423791_._3_._peg_._444.
- ATP + H+ + dTMP <=> ADP + dTDP in the cytosol. ATP:dTMP phosphotransferase (EC 2.7.4.12, 2.7.4.13, 2.7.4.9), encoded by 1423791_._3_._peg_._600.
- ATP + dTDP <=> ADP + TTP in the cytosol. ATP:dTDP phosphotransferase (EC 2.7.4.6), encoded by 1423791_._3_._peg_._1834.
- UDP + trdrd => H2O + dUDP + trdox in the cytosol. 2'-Deoxyuridine 5'-diphosphate:oxidized-thioredoxin 2'-oxidoreductase (EC 1.17.4.1), encoded by (1423791_._3_._peg_._2384 or 1423791_._3_._peg_._2551) and (1423791_._3_._peg_._2385 or 1423791_._3_._peg_._609) and (1423791_._3_._peg_._2386 or 1423791_._3_._peg_._2387 or 1423791_._3_._peg_._610).
- ATP + CDP <=> ADP + CTP in the cytosol. ATP:CDP phosphotransferase (EC 2.7.4.6), encoded by 1423791_._3_._peg_._1834.
- ATP + NH3 + UTP <=> ADP + Phosphate + CTP + 2 H+ in the cytosol. UTP:ammonia ligase(ADP-forming) (EC 6.3.4.2), encoded by 1423791_._3_._peg_._2943 or 1423791_._3_._peg_._2780.
- H2O + H+ + dCMP => NH3 + dUMP in the cytosol. dCMP aminohydrolase (EC 3.5.4.12), encoded by 1423791_._3_._peg_._1601.
- PRPP + Orotate => PPi + H+ + Orotidylic acid in the cytosol. Orotidine-5'-phosphate:diphosphate phospho-alpha-D-ribosyl-transferase (EC 2.4.2.10), encoded by 1423791_._3_._peg_._2575 or 1423791_._3_._peg_._2594.
- H+ + Orotidylic acid => CO2 + UMP in the cytosol. orotidine-5'-phosphate carboxy-lyase (UMP-forming) (EC 4.1.1.23), encoded by 1423791_._3_._peg_._2576.
- GTP + Uridine <=> GDP + H+ + UMP in the cytosol. GTP:uridine 5'-phosphotransferase (EC 2.7.1.48), encoded by 1423791_._3_._peg_._2267.
- ATP + H+ + UMP <=> ADP + UDP in the cytosol. ATP:UMP phosphotransferase (EC 2.7.4.14, 2.7.4.22, 2.7.4.4), encoded by 1423791_._3_._peg_._158 or 1423791_._3_._peg_._2318.
- ATP + Uridine <=> ADP + H+ + UMP in the cytosol. ATP:uridine 5'-phosphotransferase (EC 2.7.1.48), encoded by 1423791_._3_._peg_._2267.
- ITP + Uridine <=> H+ + IDP + UMP in the cytosol. ITP:uridine 5'-phosphotransferase (EC 2.7.1.48), encoded by 1423791_._3_._peg_._2267.
- ITP + Cytidine <=> CMP + H+ + IDP in the cytosol. ITP:cytidine 5'-phosphotransferase (EC 2.7.1.48), encoded by 1423791_._3_._peg_._834.
- H2O + S-Dihydroorotate <=> H+ + N-Carbamoyl-L-aspartate in the cytosol. (S)-Dihydroorotate amidohydrolase (EC 3.5.2.3), encoded by 1423791_._3_._peg_._2580.
- GTP + Cytidine <=> GDP + CMP + H+ in the cytosol. GTP:cytidine 5'-phosphotransferase (EC 2.7.1.-, 2.7.1.48), encoded by 1423791_._3_._peg_._2267.
- H2O + 2',3'-Cyclic CMP => H+ + 3'-CMP in the cytosol. 2',3'-Cyclic CMP 3'-nucleotidohydrolase (EC 3.1.4.16), encoded by 1423791_._3_._peg_._1268.
- NAD + Hydrouracil <=> NADH + H+ + Uracil in the cytosol. 5,6-Dihydrouracil:NAD+ oxidoreductase (EC 1.3.1.1), encoded by 1423791_._3_._peg_._1512.
- Uracil + ribose-5-phosphate => H2O + Pseudouridine 5'-phosphate in the cytosol. uracil hydro-lyase (adding D-ribose 5-phosphate;pseudouridine-5'-phosphate-forming) (EC 3.2.-.-, 4.2.1.70), encoded by 1423791_._3_._peg_._1725 and 1423791_._3_._peg_._841.
- Uracil + PRPP => PPi + H+ + UMP in the cytosol. UMP:diphosphate phospho-alpha-D-ribosyltransferase (EC 2.4.2.9), encoded by (1423791_._3_._peg_._2582 or 1423791_._3_._peg_._749) and 1423791_._3_._peg_._438.
- Phosphate + Uridine <=> Uracil + Ribose 1-phosphate in the cytosol. Uridine:phosphate alpha-D-ribosyltransferase (EC 2.4.2.2, 2.4.2.3), encoded by 1423791_._3_._peg_._1115.
- H2O + 2',3'-Cyclic UMP => H+ + 3'-UMP in the cytosol. 2',3'-Cyclic UMP 3'-nucleotidohydrolase (EC 3.1.4.16), encoded by 1423791_._3_._peg_._1268.
- H2O + 2 ATP + L-Glutamine + H2CO3 => 2 ADP + Phosphate + L-Glutamate + 2 H+ + Carbamoylphosphate in the cytosol. hydrogen-carbonate:L-glutamine amido-ligase (ADP-forming, carbamate-phosphorylating) (EC 6.3.5.5), encoded by (1423791_._3_._peg_._2031 or 1423791_._3_._peg_._2579 or 1423791_._3_._peg_._750) and (1423791_._3_._peg_._2032 or 1423791_._3_._peg_._2578 or 1423791_._3_._peg_._751).
- L-Aspartate + Carbamoylphosphate => Phosphate + H+ + N-Carbamoyl-L-aspartate in the cytosol. Carbamoyl-phosphate:L-aspartate carbamoyltransferase (EC 2.1.3.2), encoded by 1423791_._3_._peg_._2581 or 1423791_._3_._peg_._2691.
- ATP + Cytidine <=> ADP + CMP + H+ in the cytosol. ATP:cytidine 5'-phosphotransferase (EC 2.7.1.-, 2.7.1.213, 2.7.1.48), encoded by 1423791_._3_._peg_._2267.
- H2O + H+ + Deoxycytidine => NH3 + Deoxyuridine in the cytosol. Deoxycytidine aminohydrolase (EC 3.5.4.14, 3.5.4.5), encoded by 1423791_._3_._peg_._2305.
- H2O + H+ + Cytidine => NH3 + Uridine in the cytosol. Cytidine aminohydrolase (EC 3.5.4.5), encoded by 1423791_._3_._peg_._2305.
- NAD + Dihydrothymine <=> NADH + H+ + Thymine in the cytosol. 5,6-Dihydrothymine:NAD+ oxidoreductase (EC 1.3.1.1), encoded by 1423791_._3_._peg_._1512.
- ATP + UDP <=> ADP + UTP in the cytosol. ATP:UDP phosphotransferase (EC 2.7.4.6), encoded by 1423791_._3_._peg_._1834.
- H2O + ATP + L-Glutamine + UTP => ADP + Phosphate + L-Glutamate + CTP + 2 H+ in the cytosol. UTP:L-glutamine amido-ligase (ADP-forming) (EC 6.3.4.2), encoded by 1423791_._3_._peg_._2943 or 1423791_._3_._peg_._2780.
- UTP + Cytidine <=> UDP + CMP + H+ in the cytosol. UTP:cytidine 5'-phosphotransferase (EC 2.7.1.48), encoded by 1423791_._3_._peg_._2267.